Biosynthesis of secondary metabolites - Ornithinimicrobium faecis (part 2 of 2)
KEGG pathway ofa01110
Organism: Ornithinimicrobium faecis (Prokaryotes > Bacteria > Actinomycetota > Ornithinimicrobium)
The steps and any description are KEGG's general ones. This genome's genes are matched to them by orthology.

Further reactions:
Dimethylallyl diphosphate <=> tRNA containing 6-isopentenyladenosine. Dimethylallyl diphosphate + tRNA adenine <=> Diphosphate + tRNA containing 6-isopentenyladenosine (R01122, EC 2.5.1.75). Catalysed by tRNA dimethylallyltransferase: miaA (NF556_13785).
Dimethylallyl diphosphate <=> 1-Hydroxy-2-methyl-2-butenyl 4-diphosphate. Dimethylallyl diphosphate + 2 Oxidized ferredoxin + H2O <=> 1-Hydroxy-2-methyl-2-butenyl 4-diphosphate + 2 Reduced ferredoxin + 2 H+ (R08210, EC 1.17.7.4). Catalysed by 4-hydroxy-3-methylbut-2-en-1-yl diphosphate reductase: NF556_04775.
Menaquinone <=> Menaquinol. Menaquinone + H+ + NADH <=> Menaquinol + NAD+ (R02964, EC 1.6.5.2). Catalysed by NAD(P)H dehydrogenase (quinone): NF556_07120; NAD(P)H dehydrogenase (quinone): NF556_09795.
Phylloquinol <=> Phylloquinone. Phylloquinone + NADH + H+ <=> Phylloquinol + NAD+ (R03816, EC 1.6.5.2). Catalysed by NAD(P)H dehydrogenase (quinone): NF556_07120; NAD(P)H dehydrogenase (quinone): NF556_09795.
L-Valine <=> 3-Methyl-2-oxobutanoic acid. L-Valine + Pyruvate <=> 3-Methyl-2-oxobutanoic acid + L-Alanine (R01215, EC 2.6.1.66). Catalysed by alanine-synthesizing transaminase: NF556_14520.
L-Valine <=> 3-Methyl-2-oxobutanoic acid. L-Valine + H2O + NAD+ <=> 3-Methyl-2-oxobutanoic acid + Ammonia + NADH + H+ (R01434, EC 1.4.1.9). Catalysed by leucine dehydrogenase: NF556_02595.
L-Isoleucine <=> (S)-3-Methyl-2-oxopentanoic acid. L-Isoleucine + NAD+ + H2O <=> (S)-3-Methyl-2-oxopentanoic acid + Ammonia + NADH + H+ (R02196, EC 1.4.1.9). Catalysed by leucine dehydrogenase: NF556_02595.
2-Oxoglutarate <=> Succinyl-CoA. 2 Reduced ferredoxin + Succinyl-CoA + CO2 + 2 H+ <=> 2 Oxidized ferredoxin + 2-Oxoglutarate + CoA (R01197, EC 1.2.7.11, 1.2.7.3). Catalysed by 2-oxoglutarate/2-oxoacid ferredoxin oxidoreductase subunit alpha: NF556_04055; 2-oxoglutarate/2-oxoacid ferredoxin oxidoreductase subunit beta: NF556_04050.
2-Oxoglutarate <=> Succinyl-CoA. 2-Oxoglutarate + CoA + NAD+ <=> Succinyl-CoA + CO2 + NADH + H+ (R08549, EC 1.2.1.105). Catalysed by dihydrolipoyl dehydrogenase: lpdA; multifunctional 2-oxoglutarate metabolism enzyme: NF556_17425.
L-Glutamate <=> 2-Oxoglutarate. 2 L-Glutamate + NADP+ <=> L-Glutamine + 2-Oxoglutarate + NADPH + H+ (R00114, EC 1.4.1.13). Catalysed by glutamate synthase (NADPH) large chain: gltB (NF556_11540); glutamate synthase (NADPH) small chain: NF556_11545.
L-Glutamate <=> L-Glutamyl 5-phosphate. ATP + L-Glutamate <=> ADP + L-Glutamyl 5-phosphate (R00239, EC 2.7.2.11). Catalysed by glutamate 5-kinase: proB (NF556_12910).
L-Glutamate + L-Aspartate 4-semialdehyde <=> 2-Oxoglutarate + L-2,4-Diaminobutanoate (R06977, EC 2.6.1.76). Catalysed by diaminobutyrate-2-oxoglutarate transaminase: ectB (NF556_12230).
Uroporphyrinogen I <=> Coproporphyrinogen I. Uroporphyrinogen I <=> Coproporphyrinogen I + 4 CO2 (R04972, EC 4.1.1.37). Catalysed by uroporphyrinogen decarboxylase: hemE.
Coproporphyrinogen III <=> Coproporphyrin III. Coproporphyrinogen III + 3 Oxygen <=> Coproporphyrin III + 3 Hydrogen peroxide (R04178, EC 1.3.3.15). Catalysed by protoporphyrinogen/coproporphyrinogen III oxidase: hemG.
Heme <=> Heme O. Heme + H2O + trans,trans-Farnesyl diphosphate <=> Heme O + Diphosphate (R07411, EC 2.5.1.141). Catalysed by heme o synthase: NF556_11460.
Heme O <=> Heme A. Heme O + H2O + 2 Acceptor <=> Heme A + 2 Reduced acceptor (R07412, EC 1.17.99.9). Catalysed by heme a synthase: NF556_11455.
3-Phospho-D-glycerate <=> 3-Phospho-D-glyceroyl phosphate. ATP + 3-Phospho-D-glycerate <=> ADP + 3-Phospho-D-glyceroyl phosphate (R01512, EC 2.7.2.3). Catalysed by phosphoglycerate kinase: NF556_11505.
3-Phospho-D-glycerate <=> 3-Phosphonooxypyruvate. 3-Phospho-D-glycerate + NAD+ <=> 3-Phosphonooxypyruvate + NADH + H+ (R01513, EC 1.1.1.95). Catalysed by D-3-phosphoglycerate dehydrogenase / 2-oxoglutarate reductase: NF556_12945.
L-Serine <=> Pyruvate. L-Serine <=> Pyruvate + Ammonia (R00220, EC 4.3.1.19). Catalysed by threonine dehydratase: ilvA (NF556_17585), ilvA (NF556_20500).
O-Phospho-L-serine <=> 3-Phosphonooxypyruvate. O-Phospho-L-serine + 2-Oxoglutarate <=> 3-Phosphonooxypyruvate + L-Glutamate (R04173, EC 2.6.1.52). Catalysed by phosphoserine aminotransferase: serC (NF556_12940).
L-Serine <=> L-Cysteine. L-Serine + Hydrogen sulfide <=> L-Cysteine + H2O (R00891, EC 4.2.1.22). Catalysed by cystathionine beta-synthase: NF556_12320.
L-Serine <=> L-Cystathionine. L-Serine + L-Homocysteine <=> L-Cystathionine + H2O (R01290, EC 4.2.1.22). Catalysed by cystathionine beta-synthase: NF556_12320.
L-Cystathionine <=> L-Homocysteine. L-Cystathionine + H2O <=> L-Homocysteine + Ammonia + Pyruvate (R01286, EC 4.4.1.13). Catalysed by cysteine-S-conjugate beta-lyase: NF556_01870.
L-Homocysteine <=> L-Methionine. 5-Methyltetrahydrofolate + L-Homocysteine <=> Tetrahydrofolate + L-Methionine (R00946, EC 2.1.1.13). Catalysed by 5-methyltetrahydrofolate--homocysteine methyltransferase: metH (NF556_03280).
2-(2'-Methylthio)ethylmalic acid <=> 3-(2'-Methylthio)ethylmalic acid (R08620, EC 4.2.1.170). Catalysed by 3-isopropylmalate/(R)-2-methylmalate dehydratase large subunit: leuC.
2-Oxo-5-methylthiopentanoic acid <=> Homomethionine. 2-Oxo-5-methylthiopentanoic acid + L-Amino acid <=> Homomethionine + 2-Oxo acid (R08622, EC 2.6.1.-). Catalysed by branched-chain amino acid aminotransferase: NF556_10125, NF556_16975.
D-Glycerate <=> 2-Phospho-D-glycerate. D-Glycerate + ATP <=> 2-Phospho-D-glycerate + ADP (R08572, EC 2.7.1.165). Catalysed by glycerate 2-kinase: NF556_08285, NF556_08375.
2-Phospho-D-glycerate <=> Phosphoenolpyruvate. 2-Phospho-D-glycerate <=> Phosphoenolpyruvate + H2O (R00658, EC 4.2.1.11). Catalysed by enolase 1/2/3: eno (NF556_17805).
2-Phospho-D-glycerate <=> 3-Phospho-D-glycerate (R01518, EC 5.4.2.12). Catalysed by 2,3-bisphosphoglycerate-independent phosphoglycerate mutase: gpmI (NF556_03455).
Ammonia <=> Carbamoyl phosphate. ATP + Ammonia + HCO3- <=> ADP + Carbamoyl phosphate + H2O (R00150, EC 2.7.2.2). Catalysed by carbamate kinase: NF556_20230.
Ammonia <=> L-Glutamine. L-Glutamine + H2O <=> L-Glutamate + Ammonia (R00256, EC 3.5.1.2, 6.3.5.5). Catalysed by glutaminase: glsA (NF556_10760); carbamoyl-phosphate synthase large subunit: carB; carbamoyl-phosphate synthase small subunit: carA.
L-Proline <=> (S)-1-Pyrroline-5-carboxylate. L-Proline + NAD+ <=> (S)-1-Pyrroline-5-carboxylate + NADH + H+ (R01248, EC 1.5.1.2). Catalysed by pyrroline-5-carboxylate reductase: proC (NF556_18570).
L-Proline <=> (S)-1-Pyrroline-5-carboxylate. L-Proline + NADP+ <=> (S)-1-Pyrroline-5-carboxylate + NADPH + H+ (R01251, EC 1.5.1.2). Catalysed by pyrroline-5-carboxylate reductase: proC.
L-Proline <=> (S)-1-Pyrroline-5-carboxylate. L-Proline + Quinone <=> (S)-1-Pyrroline-5-carboxylate + Hydroquinone (R01253, EC 1.5.5.2). Catalysed by proline dehydrogenase: NF556_18575.
ATP + Glycerol <=> ADP + sn-Glycerol 3-phosphate (R00847, EC 2.7.1.30). Catalysed by glycerol kinase: glpK (NF556_13140).
Links sn-Glycerol 3-phosphate and Glycerol. sn-Glycerol 3-phosphate + H2O <=> Glycerol + Orthophosphate (R00841, EC 3.1.3.21). Catalysed by glycerol-1-phosphatase: NF556_12065.
Links D-Glyceraldehyde and D-Glycerate. D-Glyceraldehyde + NAD+ + H2O <=> D-Glycerate + NADH + H+ (R01752, EC 1.2.1.3). Catalysed by aldehyde dehydrogenase (NAD+): NF556_00230, NF556_14185, NF556_17370, NF556_17395.
Phosphatidate <=> CDP-diacylglycerol. CTP + Phosphatidate <=> Diphosphate + CDP-diacylglycerol (R01799, EC 2.7.7.41). Catalysed by phosphatidate cytidylyltransferase: NF556_13225.
Phosphatidate <=> 1-Acyl-sn-glycerol 3-phosphate. Phosphatidate + CoA <=> 1-Acyl-sn-glycerol 3-phosphate + Acyl-CoA (R02241, EC 2.3.1.51). Catalysed by 1-acyl-sn-glycerol-3-phosphate acyltransferase: NF556_08525, NF556_19045.
1,2-Diacyl-sn-glycerol <=> Phosphatidate. ATP + 1,2-Diacyl-sn-glycerol <=> ADP + Phosphatidate (R02240, EC 2.7.1.107). Catalysed by diacylglycerol kinase (ATP): NF556_11040.
Links Triacylglycerol and 1,2-Diacyl-sn-glycerol. Triacylglycerol + CoA <=> 1,2-Diacyl-sn-glycerol + Acyl-CoA (R02251, EC 2.3.1.20). Catalysed by wax synthase / diacylglycerol O-acyltransferase: NF556_13850.
ADP <=> ATP. ATP + NDP <=> ADP + Nucleoside triphosphate (R00331, EC 2.7.4.6). Catalysed by nucleoside-diphosphate kinase: ndk (NF556_15025).
L-Ornithine <=> L-Glutamate 5-semialdehyde. L-Ornithine + 2-Oxoglutarate <=> L-Glutamate 5-semialdehyde + L-Glutamate (R00667, EC 2.6.1.13). Catalysed by ornithine--oxo-acid transaminase: rocD (NF556_04235).
L-Glutamate 5-semialdehyde <=> L-Glutamyl 5-phosphate. L-Glutamate 5-semialdehyde + Orthophosphate + NADP+ <=> L-Glutamyl 5-phosphate + NADPH + H+ (R03313, EC 1.2.1.41). Catalysed by glutamate-5-semialdehyde dehydrogenase: NF556_12905.
N-Methylputrescine <=> 1-Methylpyrrolinium. N-Methylputrescine + Oxygen + H+ <=> 1-Methylpyrrolinium + Hydrogen peroxide + Ammonia (R04027, EC 1.4.3.21). Catalysed by primary-amine oxidase: NF556_07605.
sn-Glycerol 3-phosphate <=> Glycerone phosphate. sn-Glycerol 3-phosphate + NAD+ <=> Glycerone phosphate + NADH + H+ (R00842, EC 1.1.1.94). Catalysed by glycerol-3-phosphate dehydrogenase (NAD(P)+): NF556_13465.
sn-Glycerol 3-phosphate <=> Glycerone phosphate. sn-Glycerol 3-phosphate + NADP+ <=> Glycerone phosphate + NADPH + H+ (R00844, EC 1.1.1.94). Catalysed by glycerol-3-phosphate dehydrogenase (NAD(P)+): NF556_13465.
sn-Glycerol 3-phosphate <=> Glycerone phosphate. sn-Glycerol 3-phosphate + FAD <=> Glycerone phosphate + FADH2 (R00848, EC 1.1.5.3). Catalysed by glycerol-3-phosphate dehydrogenase: NF556_13130.
D-Ribulose 5-phosphate <=> D-Xylulose 5-phosphate (R01529, EC 5.1.3.1). Catalysed by ribulose-phosphate 3-epimerase: rpe (NF556_11765).
2-Polyprenyl-6-methoxy-1,4-benzoquinone <=> 2-Polyprenyl-3-methyl-6-methoxy-1,4-benzoquinone. 2-Polyprenyl-6-methoxy-1,4-benzoquinone + S-Adenosyl-L-methionine <=> 2-Polyprenyl-3-methyl-6-methoxy-1,4-benzoquinone + S-Adenosyl-L-homocysteine (R08774). Catalysed by demethylmenaquinone methyltransferase / 2-methoxy-6-polyprenyl-1,4-benzoquinol methylase: NF556_03920.
D-Fructose 6-phosphate <=> D-Fructose 1,6-bisphosphate. ATP + D-Fructose 6-phosphate <=> ADP + D-Fructose 1,6-bisphosphate (R00756, EC 2.7.1.11). Catalysed by ATP-dependent phosphofructokinase / diphosphate-dependent phosphofructokinase: NF556_15015, NF556_20450.
D-Fructose 1,6-bisphosphate <=> Glycerone phosphate + D-Glyceraldehyde 3-phosphate (R01068, EC 4.1.2.13). Catalysed by fructose-bisphosphate aldolase, class II: fbaA (NF556_19190).
D-Glyceraldehyde 3-phosphate <=> Glycerone phosphate (R01015, EC 5.3.1.1). Catalysed by triosephosphate isomerase (TIM): tpiA (NF556_11500).
D-Glyceraldehyde 3-phosphate <=> 3-Phospho-D-glyceroyl phosphate. D-Glyceraldehyde 3-phosphate + Orthophosphate + NAD+ <=> 3-Phospho-D-glyceroyl phosphate + NADH + H+ (R01061, EC 1.2.1.12). Catalysed by glyceraldehyde 3-phosphate dehydrogenase (phosphorylating): gap (NF556_11510).
D-Glyceraldehyde 3-phosphate + D-Fructose 6-phosphate <=> D-Erythrose 4-phosphate + D-Xylulose 5-phosphate. D-Fructose 6-phosphate + D-Glyceraldehyde 3-phosphate <=> D-Erythrose 4-phosphate + D-Xylulose 5-phosphate (R01067, EC 2.2.1.1). Catalysed by transketolase: tkt (NF556_11465), NF556_16120, NF556_16125.
D-Glyceraldehyde 3-phosphate + Sedoheptulose 7-phosphate <=> D-Xylulose 5-phosphate + D-Ribose 5-phosphate. Sedoheptulose 7-phosphate + D-Glyceraldehyde 3-phosphate <=> D-Ribose 5-phosphate + D-Xylulose 5-phosphate (R01641, EC 2.2.1.1). Catalysed by transketolase: tkt, NF556_16120, NF556_16125.
D-Ribose 5-phosphate <=> 5-Phospho-alpha-D-ribose 1-diphosphate. ATP + D-Ribose 5-phosphate <=> AMP + 5-Phospho-alpha-D-ribose 1-diphosphate (R01049, EC 2.7.6.1). Catalysed by ribose-phosphate pyrophosphokinase: NF556_17955.
D-Ribose 5-phosphate <=> D-Ribulose 5-phosphate (R01056, EC 5.3.1.6). Catalysed by ribose 5-phosphate isomerase B: NF556_15340.
D-Glyceraldehyde 3-phosphate + Sedoheptulose 7-phosphate <=> D-Erythrose 4-phosphate + D-Fructose 6-phosphate. Sedoheptulose 7-phosphate + D-Glyceraldehyde 3-phosphate <=> D-Erythrose 4-phosphate + D-Fructose 6-phosphate (R08575, EC 2.2.1.2). Catalysed by transaldolase: tal (NF556_11470).
D-Fructose 6-phosphate <=> D-Fructose 1,6-bisphosphate. D-Fructose 1,6-bisphosphate + H2O <=> D-Fructose 6-phosphate + Orthophosphate (R00762, EC 3.1.3.11). Catalysed by fructose-1,6-bisphosphatase II: glpX (NF556_04740).
D-Fructose 6-phosphate <=> D-Fructose 1,6-bisphosphate. Diphosphate + D-Fructose 6-phosphate <=> Orthophosphate + D-Fructose 1,6-bisphosphate (R00764, EC 2.7.1.90). Catalysed by ATP-dependent phosphofructokinase / diphosphate-dependent phosphofructokinase: NF556_15015, NF556_20450.
L-2-Aminoadipate <=> 2-Oxoadipate. L-2-Aminoadipate + 2-Oxoglutarate <=> 2-Oxoadipate + L-Glutamate (R01939, EC 2.6.1.39). Catalysed by 2-aminoadipate transaminase: NF556_14965.
2-Oxoadipate <=> Glutaryl-CoA. 2-Oxoadipate + CoA + NAD+ <=> Glutaryl-CoA + CO2 + NADH + H+ (R01933, EC 1.2.1.-). Catalysed by dihydrolipoyl dehydrogenase: lpdA.
Glutaryl-CoA <=> Crotonoyl-CoA. Glutaryl-CoA + Electron-transferring flavoprotein <=> Crotonoyl-CoA + Reduced electron-transferring flavoprotein + CO2 (R02488, EC 1.3.8.6). Catalysed by glutaryl-CoA dehydrogenase: NF556_16840, NF556_19300.
Indole <=> L-Tryptophan. L-Serine + Indole <=> L-Tryptophan + H2O (R00674, EC 4.2.1.20). Catalysed by tryptophan synthase alpha chain: trpA; tryptophan synthase beta chain: trpB.
L-Arginine <=> L-Citrulline. L-Arginine + H2O <=> L-Citrulline + Ammonia (R00552, EC 3.5.3.6). Catalysed by arginine deiminase: NF556_02390, NF556_15465.
Propanoyl-CoA <=> (S)-Methylmalonyl-CoA. ATP + Propanoyl-CoA + HCO3- <=> ADP + Orthophosphate + (S)-Methylmalonyl-CoA (R01859, EC 6.4.1.3). Catalysed by acetyl-CoA/propionyl-CoA/long-chain acyl-CoA carboxylase, biotin carboxylase, biotin carboxyl carrier protein: NF556_05390; propionyl-CoA/long-chain acyl-CoA carboxylase carboxyl transferase subunit: NF556_05585; acyl-CoA carboxylase epsilon subunit: NF556_05580.
Prephenate <=> 3-(4-Hydroxyphenyl)pyruvate. Prephenate + NAD+ <=> 3-(4-Hydroxyphenyl)pyruvate + CO2 + NADH + H+ (R01728, EC 1.3.1.12). Catalysed by prephenate dehydrogenase: NF556_15635; chorismate mutase / prephenate dehydrogenase: tyrA.
Isocitrate <=> Oxalosuccinate. Isocitrate + NADP+ <=> Oxalosuccinate + NADPH + H+ (R01899, EC 1.1.1.42). Catalysed by isocitrate dehydrogenase: NF556_14300.
Oxalosuccinate <=> 2-Oxoglutarate. Oxalosuccinate <=> 2-Oxoglutarate + CO2 (R00268, EC 1.1.1.42). Catalysed by isocitrate dehydrogenase: NF556_14300.
(S)-Malate <=> Fumarate. (S)-Malate <=> Fumarate + H2O (R01082, EC 4.2.1.2). Catalysed by fumarate hydratase, class I: NF556_04710; fumarate hydratase, class II: NF556_17540.
D-Glucose 1-phosphate <=> alpha-D-Glucose 6-phosphate (R00959, EC 5.4.2.2). Catalysed by phosphoglucomutase: pgm (NF556_17170).
alpha-D-Glucose 6-phosphate <=> beta-D-Glucose 6-phosphate (R02739, EC 5.1.3.15, 5.3.1.9). Catalysed by glucose-6-phosphate 1-epimerase: NF556_10920; glucose-6-phosphate isomerase: NF556_11475.
beta-D-Glucose 6-phosphate <=> D-Glucono-1,5-lactone 6-phosphate. beta-D-Glucose 6-phosphate + NADP+ <=> D-Glucono-1,5-lactone 6-phosphate + NADPH + H+ (R02736, EC 1.1.1.363, 1.1.1.49). Catalysed by glucose-6-phosphate 1-dehydrogenase: zwf (NF556_11480), NF556_20320, zwf (NF556_20865).
D-Glucono-1,5-lactone 6-phosphate <=> 6-Phospho-D-gluconate. D-Glucono-1,5-lactone 6-phosphate + H2O <=> 6-Phospho-D-gluconate (R02035, EC 3.1.1.31). Catalysed by 6-phosphogluconolactonase: NF556_20340.
6-Phospho-D-gluconate <=> D-Ribulose 5-phosphate. 6-Phospho-D-gluconate + NADP+ <=> D-Ribulose 5-phosphate + CO2 + NADPH + H+ (R01528, EC 1.1.1.44). Catalysed by 6-phosphogluconate dehydrogenase: gnd (NF556_00015), gndA (NF556_02690).
6-Phospho-D-gluconate <=> D-Ribulose 5-phosphate. 6-Phospho-D-gluconate + NAD+ <=> D-Ribulose 5-phosphate + CO2 + NADH + H+ (R10221, EC 1.1.1.343). Catalysed by 6-phosphogluconate dehydrogenase: gnd, gndA.
beta-D-Glucose 6-phosphate <=> D-Glucono-1,5-lactone 6-phosphate. beta-D-Glucose 6-phosphate + NAD+ <=> D-Glucono-1,5-lactone 6-phosphate + NADH + H+ (R10907, EC 1.1.1.363). Catalysed by glucose-6-phosphate 1-dehydrogenase: zwf, NF556_20320.
alpha-D-Glucose 6-phosphate <=> beta-D-Fructose 6-phosphate (R02740, EC 5.3.1.9). Catalysed by glucose-6-phosphate isomerase: NF556_11475.
alpha-D-Glucose 6-phosphate <=> D-Fructose 6-phosphate (R13199, EC 5.3.1.9). Catalysed by glucose-6-phosphate isomerase: NF556_11475.
D-Glucose 1-phosphate <=> D-Glucose 6-phosphate (R08639, EC 5.4.2.2). Catalysed by phosphoglucomutase: pgm.
D-Glucose 6-phosphate <=> D-Glucose. ATP + D-Glucose <=> ADP + D-Glucose 6-phosphate (R00299, EC 2.7.1.2). Catalysed by glucokinase: NF556_06840, NF556_08500, NF556_08505.
D-Glucono-1,5-lactone <=> D-Gluconic acid. D-Glucono-1,5-lactone + H2O <=> D-Gluconic acid (R01519, EC 3.1.1.17). Catalysed by gluconolactonase: NF556_16270.
D-Gluconic acid <=> 6-Phospho-D-gluconate. ATP + D-Gluconic acid <=> ADP + 6-Phospho-D-gluconate (R01737, EC 2.7.1.12). Catalysed by gluconokinase: NF556_02450, NF556_02705; gluconokinase: NF556_01395.
D-Glucose 6-phosphate <=> D-Fructose 6-phosphate (R00771, EC 5.3.1.9). Catalysed by glucose-6-phosphate isomerase: NF556_11475.
D-Glucose 6-phosphate <=> 1D-myo-Inositol 3-phosphate (R07324, EC 5.5.1.4). Catalysed by myo-inositol-1-phosphate synthase: NF556_21195.
1D-myo-Inositol 3-phosphate <=> myo-Inositol. 1D-myo-Inositol 3-phosphate + H2O <=> myo-Inositol + Orthophosphate (R01187, EC 3.1.3.25). Catalysed by myo-inositol-1(or 4)-monophosphatase: NF556_16860.
Starch <=> D-Glucose 1-phosphate. Starch + Orthophosphate <=> Amylose + D-Glucose 1-phosphate (R02111, EC 2.4.1.1). Catalysed by glycogen phosphorylase: glgP (NF556_17150); 4-alpha-glucanotransferase: malQ (NF556_15355).
Starch <=> Maltose + Dextrin. Starch <=> Dextrin + Maltose (R02112, EC 3.2.1.1, 3.2.1.133). Catalysed by cyclomaltodextrinase / maltogenic alpha-amylase / neopullulanase: NF556_03150; maltose alpha-D-glucosyltransferase / alpha-amylase: treS (NF556_17160).
Maltodextrin <=> Maltose. Maltodextrin + H2O <=> Maltose (R11262, EC 3.2.1.1, 3.2.1.133). Catalysed by cyclomaltodextrinase / maltogenic alpha-amylase / neopullulanase: NF556_03150; maltose alpha-D-glucosyltransferase / alpha-amylase: treS.
L-Homoserine <=> O-Succinyl-L-homoserine. Succinyl-CoA + L-Homoserine <=> CoA + O-Succinyl-L-homoserine (R01777, EC 2.3.1.46). Catalysed by homoserine O-acetyltransferase/O-succinyltransferase: NF556_01170, NF556_02545.
O-Succinyl-L-homoserine <=> Succinate + L-Cystathionine. O-Succinyl-L-homoserine + L-Cysteine <=> L-Cystathionine + Succinate (R03260, EC 2.5.1.48). Catalysed by cystathionine gamma-synthase: metB (NF556_08025), NF556_12315, NF556_20255.
Succinate <=> Succinyl-CoA. ATP + Succinate + CoA <=> ADP + Orthophosphate + Succinyl-CoA (R00405, EC 6.2.1.5). Catalysed by succinyl-CoA synthetase alpha subunit: sucD (NF556_14340); succinyl-CoA synthetase beta subunit: sucC (NF556_14345).
Succinate <=> Fumarate. Quinone + Succinate <=> Hydroquinone + Fumarate (R02164, EC 1.3.5.1). Catalysed by succinate dehydrogenase flavoprotein subunit: NF556_18050; succinate dehydrogenase iron-sulfur subunit: NF556_18045.
L-Threonine <=> Glycine. L-Threonine <=> Glycine + Acetaldehyde (R00751, EC 4.1.2.48). Catalysed by threonine aldolase: NF556_02015, NF556_08535.
L-Threonine <=> 2-Oxobutanoate. L-Threonine <=> 2-Oxobutanoate + Ammonia (R00996, EC 4.3.1.19). Catalysed by threonine dehydratase: ilvA.
Penicillin <=> 6-Aminopenicillanate. Penicillin + H2O <=> Carboxylate + 6-Aminopenicillanate (R02170, EC 3.5.1.11). Catalysed by penicillin G amidase: NF556_16080, NF556_18225.
Penicillin <=> Penicilloic acid. Penicillin + H2O <=> Penicilloic acid (R06363, EC 3.5.2.6). Catalysed by beta-lactamase class A: NF556_00615.
Fe-coproporphyrin III <=> Coproporphyrin III. Fe-coproporphyrin III + 2 H+ <=> Coproporphyrin III + Fe2+ (R11329, EC 4.99.1.9). Catalysed by protoporphyrin/coproporphyrin ferrochelatase: NF556_08965.
Aminofructose 6-phosphate <=> Iminoerythrose 4-phosphate. Aminofructose 6-phosphate + D-Ribose 5-phosphate <=> Iminoerythrose 4-phosphate + Sedoheptulose 7-phosphate (R06590, EC 2.2.1.1). Catalysed by transketolase: tkt, NF556_16120, NF556_16125.
Cadaverine <=> 5-Aminopentanal. Cadaverine + H2O + Oxygen <=> 5-Aminopentanal + Ammonia + Hydrogen peroxide (R06740, EC 1.4.3.21). Catalysed by primary-amine oxidase: NF556_07605.
AMP <=> ADP. ATP + AMP <=> 2 ADP (R00127, EC 2.7.4.3). Catalysed by adenylate kinase: NF556_04550.
IMP <=> 1-(5'-Phosphoribosyl)-5-formamido-4-imidazolecarboxamide. IMP + H2O <=> 1-(5'-Phosphoribosyl)-5-formamido-4-imidazolecarboxamide (R01127, EC 3.5.4.10). Catalysed by phosphoribosylaminoimidazolecarboxamide formyltransferase / IMP cyclohydrolase: purH (NF556_14325).
IMP <=> Xanthosine 5'-phosphate. IMP + NAD+ + H2O <=> Xanthosine 5'-phosphate + NADH + H+ (R01130, EC 1.1.1.205). Catalysed by IMP dehydrogenase: NF556_14440, guaB (NF556_14450).
Xanthosine 5'-phosphate <=> Xanthine. Xanthosine 5'-phosphate + Diphosphate <=> Xanthine + 5-Phospho-alpha-D-ribose 1-diphosphate (R02142, EC 2.4.2.8). Catalysed by hypoxanthine phosphoribosyltransferase: hpt (NF556_18715).
Xanthosine 5'-phosphate <=> Xanthosine. Xanthosine 5'-phosphate + H2O <=> Xanthosine + Orthophosphate (R02719, EC 3.1.3.5). Catalysed by 5'-nucleotidase: NF556_00650; 5'-nucleotidase: NF556_19310; 5'/3'-nucleotidase: NF556_00545.
Xanthosine <=> Xanthine. Xanthosine + Orthophosphate <=> Xanthine + alpha-D-Ribose 1-phosphate (R02297, EC 2.4.2.1). Catalysed by purine-nucleoside phosphorylase: NF556_14100; purine-nucleoside phosphorylase: deoD (NF556_01140).
Sulfate <=> Adenylyl sulfate. ATP + Sulfate <=> Diphosphate + Adenylyl sulfate (R00529, EC 2.7.7.4). Catalysed by sulfate adenylyltransferase subunit 1: NF556_20195; sulfate adenylyltransferase subunit 2: cysD (NF556_20200); sulfate adenylyltransferase: cysC (NF556_20180).
N-Acetylornithine <=> L-Ornithine. N-Acetylornithine + H2O <=> Acetate + L-Ornithine (R00669, EC 3.5.1.16). Catalysed by acetylornithine deacetylase: NF556_14970.
Ethanol <=> Acetaldehyde. Ethanol + NAD+ <=> Acetaldehyde + NADH + H+ (R00754, EC 1.1.1.1). Catalysed by alcohol dehydrogenase, propanol-preferring: NF556_01615.
5-Phosphoribosylamine <=> 5-Phospho-alpha-D-ribose 1-diphosphate. 5-Phosphoribosylamine + Diphosphate + L-Glutamate <=> L-Glutamine + 5-Phospho-alpha-D-ribose 1-diphosphate + H2O (R01072, EC 2.4.2.14). Catalysed by amidophosphoribosyltransferase: purF (NF556_02415).
L-Leucine <=> 4-Methyl-2-oxopentanoate. L-Leucine + H2O + NAD+ <=> 4-Methyl-2-oxopentanoate + Ammonia + NADH + H+ (R01088, EC 1.4.1.9). Catalysed by leucine dehydrogenase: NF556_02595.
L-Leucine <=> 4-Methyl-2-oxopentanoate. L-Leucine + 2-Oxoglutarate <=> 4-Methyl-2-oxopentanoate + L-Glutamate (R01090, EC 2.6.1.42). Catalysed by branched-chain amino acid aminotransferase: NF556_10125, NF556_16975.
Butanoyl-CoA <=> Crotonoyl-CoA. Butanoyl-CoA + FAD <=> FADH2 + Crotonoyl-CoA (R01175, EC 1.3.3.6, 1.3.8.7). Catalysed by acyl-CoA oxidase: NF556_04240; acyl-CoA dehydrogenase: NF556_02250.
alpha-D-Glucose <=> beta-D-Glucose (R01602, EC 5.1.3.3). Catalysed by aldose 1-epimerase: NF556_18145.
beta-D-Glucose <=> beta-D-Glucose 6-phosphate. ATP + beta-D-Glucose <=> ADP + beta-D-Glucose 6-phosphate (R01600, EC 2.7.1.2). Catalysed by glucokinase: NF556_06840, NF556_08500, NF556_08505.
beta-D-Glucose <=> beta-D-Glucose 6-phosphate. Polyphosphate + beta-D-Glucose <=> Polyphosphate + beta-D-Glucose 6-phosphate (R02187, EC 2.7.1.63). Catalysed by polyphosphate glucokinase: NF556_12200.
Apo-[acyl-carrier protein] <=> Acyl-carrier protein. CoA + Apo-[acyl-carrier protein] <=> Adenosine 3',5'-bisphosphate + Acyl-carrier protein (R01625, EC 2.7.8.7). Catalysed by holo-[acyl-carrier protein] synthase: NF556_17525.
alpha-D-Glucose <=> alpha-D-Glucose 6-phosphate. ATP + alpha-D-Glucose <=> ADP + alpha-D-Glucose 6-phosphate (R01786, EC 2.7.1.2). Catalysed by glucokinase: NF556_06840, NF556_08500, NF556_08505.
alpha-D-Glucose <=> alpha-D-Glucose 6-phosphate. Polyphosphate + alpha-D-Glucose <=> Polyphosphate + alpha-D-Glucose 6-phosphate (R02189, EC 2.7.1.63). Catalysed by polyphosphate glucokinase: NF556_12200.
Prunasin <=> Mandelonitrile. Prunasin + H2O <=> Mandelonitrile + D-Glucose (R02558, EC 3.2.1.21). Catalysed by beta-glucosidase: NF556_00610, NF556_02810; beta-glucosidase: NF556_08750.
Long-chain alcohol <=> Wax ester. Long-chain acyl-CoA + Long-chain alcohol <=> CoA + Wax ester (R13459, EC 2.3.1.75). Catalysed by wax synthase / diacylglycerol O-acyltransferase: NF556_13850.
(R,R)-Butane-2,3-diol <=> (R)-Acetoin. (R,R)-Butane-2,3-diol + NAD+ <=> (R)-Acetoin + NADH + H+ (R02946, EC 1.1.1.4). Catalysed by (R,R)-butanediol dehydrogenase / meso-butanediol dehydrogenase / diacetyl reductase: NF556_08580.
Prunasin <=> Amygdalin. Prunasin + D-Glucose <=> Amygdalin + H2O (R02985, EC 3.2.1.21). Catalysed by beta-glucosidase: NF556_00610, NF556_02810; beta-glucosidase: NF556_08750.
(S)-3-Hydroxybutanoyl-CoA <=> Crotonoyl-CoA. (S)-3-Hydroxybutanoyl-CoA <=> Crotonoyl-CoA + H2O (R03026, EC 4.2.1.17). Catalysed by enoyl-CoA hydratase: NF556_17120.
(S)-2-Methylbutanoyl-CoA <=> 2-Methylbut-2-enoyl-CoA. (S)-2-Methylbutanoyl-CoA + Acceptor <=> 2-Methylbut-2-enoyl-CoA + Reduced acceptor (R03172, EC 1.3.8.5, 1.3.8.7). Catalysed by acyl-CoA dehydrogenase: NF556_02250; short-chain 2-methylacyl-CoA dehydrogenase: NF556_05455.
Links (S)-2-Methylbutanoyl-CoA and CoA. (S)-2-Methylbutanoyl-CoA + Enzyme N6-(dihydrolipoyl)lysine <=> CoA + [Dihydrolipoyllysine-residue (2-methylpropanoyl)transferase] S-(2-methylbutanoyl)dihydrolipoyllysine (R03174, EC 2.3.1.168). Catalysed by 2-oxoisovalerate dehydrogenase E2 component (dihydrolipoyl transacylase): NF556_01410, NF556_19885.
5-Phosphoribosylamine <=> 5'-Phosphoribosylglycinamide. ATP + 5-Phosphoribosylamine + Glycine <=> ADP + Orthophosphate + 5'-Phosphoribosylglycinamide (R04144, EC 6.3.4.13). Catalysed by phosphoribosylamine---glycine ligase: purD (NF556_19065).
5'-Phosphoribosylglycinamide <=> 5'-Phosphoribosyl-N-formylglycinamide. 10-Formyltetrahydrofolate + 5'-Phosphoribosylglycinamide <=> Tetrahydrofolate + 5'-Phosphoribosyl-N-formylglycinamide (R04325, EC 2.1.2.2). Catalysed by phosphoribosylglycinamide formyltransferase 1: purN (NF556_14330), NF556_19380.
5'-Phosphoribosyl-N-formylglycinamide <=> 2-(Formamido)-N1-(5'-phosphoribosyl)acetamidine. ATP + 5'-Phosphoribosyl-N-formylglycinamide + L-Glutamine + H2O <=> ADP + Orthophosphate + 2-(Formamido)-N1-(5'-phosphoribosyl)acetamidine + L-Glutamate (R04463, EC 6.3.5.3). Catalysed by phosphoribosylformylglycinamidine synthase: purL (NF556_19075).
2-(Formamido)-N1-(5'-phosphoribosyl)acetamidine <=> Aminoimidazole ribotide. ATP + 2-(Formamido)-N1-(5'-phosphoribosyl)acetamidine <=> ADP + Orthophosphate + Aminoimidazole ribotide (R04208, EC 6.3.3.1). Catalysed by phosphoribosylformylglycinamidine cyclo-ligase: purM (NF556_02420).
Aminoimidazole ribotide <=> 5-Carboxyamino-1-(5-phospho-D-ribosyl)imidazole. ATP + Aminoimidazole ribotide + HCO3- <=> ADP + Orthophosphate + 5-Carboxyamino-1-(5-phospho-D-ribosyl)imidazole (R07404, EC 6.3.4.18). Catalysed by 5-(carboxyamino)imidazole ribonucleotide synthase: NF556_05630.
5-Carboxyamino-1-(5-phospho-D-ribosyl)imidazole <=> 1-(5-Phospho-D-ribosyl)-5-amino-4-imidazolecarboxylate (R07405, EC 5.4.99.18). Catalysed by 5-(carboxyamino)imidazole ribonucleotide mutase: purE (NF556_05635).
1-(5-Phospho-D-ribosyl)-5-amino-4-imidazolecarboxylate <=> 1-(5'-Phosphoribosyl)-5-amino-4-(N-succinocarboxamide)-imidazole. ATP + 1-(5-Phospho-D-ribosyl)-5-amino-4-imidazolecarboxylate + L-Aspartate <=> ADP + Orthophosphate + 1-(5'-Phosphoribosyl)-5-amino-4-(N-succinocarboxamide)-imidazole (R04591, EC 6.3.2.6). Catalysed by phosphoribosylaminoimidazole-succinocarboxamide synthase: NF556_19070.
1-(5'-Phosphoribosyl)-5-amino-4-(N-succinocarboxamide)-imidazole <=> 1-(5'-Phosphoribosyl)-5-amino-4-imidazolecarboxamide. 1-(5'-Phosphoribosyl)-5-amino-4-(N-succinocarboxamide)-imidazole <=> Fumarate + 1-(5'-Phosphoribosyl)-5-amino-4-imidazolecarboxamide (R04559, EC 4.3.2.2). Catalysed by adenylosuccinate lyase: purB (NF556_01185).
1-(5'-Phosphoribosyl)-5-amino-4-imidazolecarboxamide <=> 1-(5'-Phosphoribosyl)-5-formamido-4-imidazolecarboxamide. 10-Formyltetrahydrofolate + 1-(5'-Phosphoribosyl)-5-amino-4-imidazolecarboxamide <=> Tetrahydrofolate + 1-(5'-Phosphoribosyl)-5-formamido-4-imidazolecarboxamide (R04560, EC 2.1.2.3). Catalysed by phosphoribosylaminoimidazolecarboxamide formyltransferase / IMP cyclohydrolase: purH.
(2S,3S)-3-Hydroxy-2-methylbutanoyl-CoA <=> 2-Methylbut-2-enoyl-CoA. (2S,3S)-3-Hydroxy-2-methylbutanoyl-CoA <=> 2-Methylbut-2-enoyl-CoA + H2O (R04204, EC 4.2.1.17). Catalysed by enoyl-CoA hydratase: NF556_17120.
2-Octaprenyl-6-methoxy-1,4-benzoquinone <=> 2-Octaprenyl-3-methyl-6-methoxy-1,4-benzoquinone. 2-Octaprenyl-6-methoxy-1,4-benzoquinone + S-Adenosyl-L-methionine <=> 2-Octaprenyl-3-methyl-6-methoxy-1,4-benzoquinone + S-Adenosyl-L-homocysteine (R04990). Catalysed by demethylmenaquinone methyltransferase / 2-methoxy-6-polyprenyl-1,4-benzoquinol methylase: NF556_03920.
meso-2,3-Butanediol <=> (S)-Acetoin. meso-2,3-Butanediol + NAD+ <=> (S)-Acetoin + NADH + H+ (R10504, EC 1.1.1.-). Catalysed by (R,R)-butanediol dehydrogenase / meso-butanediol dehydrogenase / diacetyl reductase: NF556_08580.
Very-long-chain acyl-CoA <=> Very-long-chain alpha-carboxyacyl-CoA. ATP + Very-long-chain acyl-CoA + HCO3- <=> ADP + Orthophosphate + Very-long-chain alpha-carboxyacyl-CoA (R13256, EC 6.4.1.-). Catalysed by acetyl-CoA/propionyl-CoA/long-chain acyl-CoA carboxylase, biotin carboxylase, biotin carboxyl carrier protein: NF556_05390; propionyl-CoA/long-chain acyl-CoA carboxylase carboxyl transferase subunit: NF556_05585; acyl-CoA carboxylase epsilon subunit: NF556_05580.
Links Very-long-chain acyl-[acyl-carrier protein] and Very-long-chain trans-2-enoyl-[acyl-carrier protein]. Very-long-chain acyl-[acyl-carrier protein] + NAD+ <=> Very-long-chain trans-2-enoyl-[acyl-carrier protein] + NADH + H+ (R13265, EC 1.3.1.118). Catalysed by meromycolic acid enoyl-[acyl-carrier protein] reductase: fabI.
UDP-glucose <=> D-Glucose 1-phosphate. UTP + D-Glucose 1-phosphate <=> Diphosphate + UDP-glucose (R00289, EC 2.7.7.9). Catalysed by UTP--glucose-1-phosphate uridylyltransferase: galU (NF556_18215).
D-Fructose <=> D-Fructose 6-phosphate. ATP + D-Fructose <=> ADP + D-Fructose 6-phosphate (R00760, EC 2.7.1.4). Catalysed by fructokinase: NF556_04735.
Sucrose <=> D-Fructose. Sucrose + H2O <=> D-Fructose + D-Glucose (R00801, EC 3.2.1.20). Catalysed by alpha-glucosidase: NF556_15420.
UDP-glucose <=> alpha,alpha'-Trehalose 6-phosphate. UDP-glucose + alpha-D-Glucose 6-phosphate <=> UDP + alpha,alpha'-Trehalose 6-phosphate (R02737, EC 2.4.1.15). Catalysed by trehalose 6-phosphate synthase: NF556_03600.
alpha,alpha'-Trehalose 6-phosphate <=> alpha,alpha-Trehalose. alpha,alpha'-Trehalose 6-phosphate + H2O <=> alpha,alpha-Trehalose + Orthophosphate (R02778, EC 3.1.3.12). Catalysed by trehalose 6-phosphate phosphatase: otsB (NF556_03595).
(S)-3-Methyl-2-oxopentanoic acid + Enzyme N6-(lipoyl)lysine <=> [Dihydrolipoyllysine-residue (2-methylpropanoyl)transferase] S-(2-methylbutanoyl)dihydrolipoyllysine + CO2 (R04225, EC 1.2.4.4). Catalysed by 2-oxoisovalerate dehydrogenase E1 component subunit alpha: pdhA (NF556_01400), pdhA (NF556_19875); 2-oxoisovalerate dehydrogenase E1 component subunit beta: NF556_01405, NF556_19880.
Enzyme N6-(dihydrolipoyl)lysine + NAD+ <=> Enzyme N6-(lipoyl)lysine + NADH + H+ (R07618, EC 1.8.1.4). Catalysed by dihydrolipoyl dehydrogenase: lpdA.
Long-chain acyl-[acyl-carrier protein] + NAD+ <=> Long-chain trans-2-enoyl-[acyl-carrier protein] + NADH + H+ (R13261, EC 1.3.1.118). Catalysed by meromycolic acid enoyl-[acyl-carrier protein] reductase: fabI.

Other genes on the map:
ppdK (NF556_13795): (GenBank) pyruvate, phosphate dikinase [K01006; EC 2.7.9.1]

Modules complete in this genome:
Valine/isoleucine biosynthesis, pyruvate => valine / 2-oxobutanoate => isoleucine (M00019)
Cysteine biosynthesis, serine => cysteine (M00021)
Histidine biosynthesis, PRPP => histidine (M00026)
Glyoxylate cycle (M00012)
Threonine biosynthesis, aspartate => homoserine => threonine (M00018)
Leucine biosynthesis, 2-oxoisovalerate => 2-oxoisocaproate (M00432)
